Ligilactobacillus_salivarius_MAG_02__testmultiplegenomes.RAST.fbamodel (TheMEMOLab/SalmonMicrobialGenomeAtlas_SMGA): Pentose phosphate pathway
Organism: Ligilactobacillus salivarius
9 reactions and 12 genes.
The model file names no subsystems; reactions are grouped by the subsystem or pathway that their identifiers have in BiGG, VMH, KEGG or MetaCyc, so a group may be only a fragment of its pathway.

1. 6-Phospho-D-glucono-1,5-lactone lactonohydrolase (rxn01476_c0), EC 3.1.1.31
   H2O + 6-phospho-D-glucono-1-5-lactone -> H+ + 6-Phospho-D-gluconate  (cytosol_0)
   Genes: Ligilactobacillus_salivarius_MAG_02__testmultiplegenomes.RAST.CDS.1024

2. 6-Phospho-D-gluconate:NADP+ 2-oxidoreductase (decarboxylating) (rxn01115_c0), EC 1.1.1.351, 1.1.1.44
   NADP + 6-Phospho-D-gluconate -> NADPH + CO2 + D-Ribulose5-phosphate  (cytosol_0)
   Genes: (Ligilactobacillus_salivarius_MAG_02__testmultiplegenomes.RAST.CDS.1652 or Ligilactobacillus_salivarius_MAG_02__testmultiplegenomes.RAST.CDS.377) or (Ligilactobacillus_salivarius_MAG_02__testmultiplegenomes.RAST.CDS.1652 or Ligilactobacillus_salivarius_MAG_02__testmultiplegenomes.RAST.CDS.377)

3. D ribose 5 phosphate aldose ketose isomerase (rxn00777_c0), EC 5.3.1.6
   ribose-5-phosphate <-> D-Ribulose5-phosphate  (cytosol_0)
   Genes: Ligilactobacillus_salivarius_MAG_02__testmultiplegenomes.RAST.CDS.1434 or Ligilactobacillus_salivarius_MAG_02__testmultiplegenomes.RAST.CDS.664

4. D-Ribulose-5-phosphate 3-epimerase (rxn01116_c0), EC 5.1.3.1
   D-Ribulose5-phosphate <-> D-Xylulose5-phosphate  (cytosol_0)
   Genes: Ligilactobacillus_salivarius_MAG_02__testmultiplegenomes.RAST.CDS.1433

5. D Xylulose 5 phosphate D glyceraldehyde 3 phosphate lyase adding phosphate acetyl phosphate forming (rxn01187_c0), EC 4.1.2.22, 4.1.2.9
   Phosphate + D-Xylulose5-phosphate -> H2O + Glyceraldehyde3-phosphate + Acetylphosphate  (cytosol_0)
   Genes: Ligilactobacillus_salivarius_MAG_02__testmultiplegenomes.RAST.CDS.574

6. sedoheptulose 7 phosphate D glyceraldehyde 3 phosphate glyceronetransferase (rxn01333_c0), EC 2.2.1.2
   Glyceraldehyde3-phosphate + Sedoheptulose7-phosphate <-> D-fructose-6-phosphate + D-Erythrose4-phosphate  (cytosol_0)
   Genes: Ligilactobacillus_salivarius_MAG_02__testmultiplegenomes.RAST.CDS.552

7. ATP:D-ribose 5-phosphotransferase (rxn00772_c0), EC 2.7.1.15
   ATP + D-Ribose -> ADP + H+ + ribose-5-phosphate  (cytosol_0)
   Genes: Ligilactobacillus_salivarius_MAG_02__testmultiplegenomes.RAST.CDS.2051

8. ATP D ribose 5 phosphate diphosphotransferase (rxn00770_c0), EC 2.7.6.1
   ATP + ribose-5-phosphate <-> AMP + H+ + PRPP  (cytosol_0)
   Genes: Ligilactobacillus_salivarius_MAG_02__testmultiplegenomes.RAST.CDS.993 or Ligilactobacillus_salivarius_MAG_02__testmultiplegenomes.RAST.CDS.1263 or Ligilactobacillus_salivarius_MAG_02__testmultiplegenomes.RAST.CDS.1970

9. Deoxyribokinase (rxn01987_c0), EC 2.7.1.15
   ADP + H+ + deoxyribose-5-phosphate <-> ATP + Thyminose  (cytosol_0)
   Genes: Ligilactobacillus_salivarius_MAG_02__testmultiplegenomes.RAST.CDS.2051